Prostaglandin biosynthesis in Homo sapiens
Subsystem of blankName (saracardoso/Metabolic_Models), a genome-scale metabolic model of Homo sapiens. It holds 61 reactions and 39 genes.

reaction | equation | compartment | EC | gene rule | PMID
MAR01305 | arachidonate + 2 O2 → prostaglandin G2 | endoplasmic reticulum | 1.14.99.1 | PTGS2 or PTGS1 | 4521806, 4776443 Closed in the default model.
MAR01307 | 2 H+ + prostaglandin G2 → H2O + prostaglandin H2 | endoplasmic reticulum | 1.14.99.1 | PTGS2 or PTGS1 | 4514999
MAR01308 | prostaglandin H2 → prostaglandin I2 | endoplasmic reticulum | 5.3.99.4 | PTGIS | 15115769
MAR01310 | 6-oxo-prostaglandin F1alpha ⇌ H2O + prostaglandin I2 | endoplasmic reticulum | - | - | 10534257
MAR01313 | prostaglandin H2 → thromboxane A2 | endoplasmic reticulum | 5.3.99.5 | TBXAS1 | 7925341, 11465543
MAR01315 | H2O + thromboxane A2 → thromboxane B2 | endoplasmic reticulum | - | - | - Closed in the default model.
NAD Dependent 11-Hydroxythromboxane B2 Dehydrogenase | 11-dehydro-thromboxane B2 + H+ + NADH ⇌ NAD+ + thromboxane B2 | cytosol | - | - | -
MAR01319 | 6-oxo-prostaglandin E1 + H+ + NADH ⇌ 6-oxo-prostaglandin F1alpha + NAD+ | cytosol | - | - | -
MAR01318 | 6-oxo-prostaglandin F1alpha → H2O + prostaglandin I2 | cytosol | - | - | - Closed in the default model.
MAR01320 | 6-oxo-prostaglandin F1alpha + 2 H+ + 2 NADH ⇌ H2O + 2 NAD+ + prostaglandin F1alpha | cytosol | - | - | -
MAR01321 | H2O + prostaglandin A2 → prostaglandin E2 | cytosol | 4.2.1.- | RPP14 or SCARF2 | 10200320, 234423 Closed in the default model.
MAR01324 | H2O + prostaglandin B2 ⇌ prostaglandin E2 | cytosol | - | - | 11447235
MAR01341 | H2O + prostaglandin-PGE2-glyceryl ester ⇌ glycerol + H+ + prostaglandin E2 | cytosol | 3.1.-.- | - | 11447235
MAR01342 | H2O + prostaglandin-PGE2-1-glyceryl ester ⇌ glycerol + H+ + prostaglandin E2 | cytosol | 3.1.-.- | - | 11447235
MAR01343 | H2O + prostaglandin-PGE2-3-glyceryl ester ⇌ glycerol + H+ + prostaglandin E2 | cytosol | 3.1.-.- | - | 11447235
MAR01347 | 2-arachidonoylglycerol + H2O ⇌ arachidonate + glycerol + H+ | cytosol | 3.5.1.99 | FAAH | 12023533, 11585048
MAR01346 | arachidonate + ethanolamine → anandamide + H2O | cytosol | 3.5.1.99 | FAAH | 11585048, 12023533, 12060782, 11585048
MAR01364 | arachidonate + O2- → 12-peroxy-(5Z,8Z,10E,14Z)-eicosatetraenoate + H+ | cytosol | - | - | 2123555 Closed in the default model.
MAR01365 | 12-peroxy-(5Z,8Z,10E,14Z)-eicosatetraenoate + ascorbate + O2 → 11,15-cyclo-12,14-cycloperoxy-8-hydroperoxy-(5Z,9E)-eicosadienoate + monodehydroascorbate | cytosol | - | - | 2123555
MAR01366 | 11,15-cyclo-12,14-cycloperoxy-8-hydroperoxy-(5Z,9E)-eicosadienoate + 4 H+ ⇌ 11,15-cyclo-8,12,14-trihydroxy-(5Z,9E)-eicosadienoic acid + H2O | cytosol | - | - | 2123555
MAR01322 | prostaglandin A2 → prostaglandin C2 | cytosol | 5.3.-.- | - | 234423 Closed in the default model.
MAR01323 | prostaglandin B2 → prostaglandin C2 | cytosol | 5.3.3.9 | - | 234423 Closed in the default model.
MAR01328 | 15-keto-prostaglandin F2alpha + H+ + NADH ⇌ NAD+ + prostaglandin F2alpha | cytosol | - | - | -
MAR01325 | NAD+ + prostaglandin F2alpha → H+ + NADH + prostaglandin H2 | cytosol | 1.1.1.188 | AKR1C3 | -
MAR01312 | prostaglandin H2 → prostaglandin E2 | cytosol | 5.3.99.3 | PTGES3 or PTGES2 or PTGES | 10922363 Closed in the default model.
MAR01330 | prostaglandin H2 → prostaglandin D2 | cytosol | 5.3.99.2 | PTGDS or HPGDS | -
MAR01329 | H+ + NADPH + prostaglandin D2 ⇌ NADP+ + prostaglandin F2alpha | cytosol | 1.1.1.188 | AKR1C3 | -
MAR01326 | NADP+ + prostaglandin F2alpha → H+ + NADPH + prostaglandin H2 | cytosol | 1.1.1.188 | AKR1C3 | 12543809, 7948008
MAR01339 | 12(S)-HHT + H+ + malonic-dialdehyde ⇌ prostaglandin H2 | cytosol | 5.3.99.5 | TBXAS1 | 6812567, 6440597, 11097184, 6440597
MAR01327 | NADP+ + prostaglandin F2alpha → H+ + NADPH + prostaglandin E2 | cytosol | 1.1.1.184, 1.1.1.189 | DHRS4 or CBR1 or CBR3 or AKR1C3 | - Closed in the default model.
MAR01336 | 15-dehydro-prostaglandin D2 + H+ + NADPH ⇌ NADP+ + prostaglandin D2 | cytosol | - | - | -
MAR01338 | 15-deoxy-delta-12,14-PGD2 + H2O ⇌ prostaglandin D2 | cytosol | - | - | -
MAR01383 | 9-deoxy-delta12-PGD2 + H2O ⇌ 2 H+ + prostaglandin D2 | cytosol | - | - | 9755286
MAR01333 | H2O + prostaglandin J2 ⇌ prostaglandin D2 | endoplasmic reticulum | - | - | 9755286, 10200320, 10200320, 11786541, 8521498, 8521498, 11786541
MAR01334 | 15-deoxy-PGD2 + H2O → prostaglandin D2 | cytosol | - | - | 8521498, 11786541 Closed in the default model.
MAR01335 | delta-12-prostaglandin J2 + H2O → prostaglandin D2 | endoplasmic reticulum | - | - | 9755286 Closed in the default model.
MAR01337 | 13,14-dihydro-15-keto-PGD2 ⇌ 15-dehydro-prostaglandin D2 + 2 H+ | cytosol | - | - | -
MAR01344 | 15-oxo-prostaglandin E2-glyceryl ester + H+ + NADPH ⇌ NADP+ + prostaglandin-PGE2-glyceryl ester | cytosol | 1.1.1.141 | HPGD | -
MAR01345 | H2O + prostaglandin-PGB2-glyceryl ester ⇌ prostaglandin-PGE2-glyceryl ester | cytosol | - | - | 11447235
MAR01350 | 2-arachidonoylglycerol + O2 → 12-hydroperoxyeicosatetraenoate-glyceryl-ester | cytosol | 1.14.99.1 | PTGS2 or PTGS1 | 12244105
MAR01370 | GSH + prostaglandin A2 ⇌ S-(PGA2)-glutathione | cytosol | 2.5.1.18 | MGST1 or GSTO2 or GSTP1 or MGST2 or GSTT2 or GSTZ1 or GSTT2B or GSTM1 or GSTM5 or GSTM3 or MGST3 or PTGES or GSTO1 or HPGDS or GSTM4 or GSTA4 or GSTA3 or GSTA5 or GSTK1 or GSTM2 or GSTA1 or GSTA2 | 9755286
MAR01374 | 15-deoxy-delta-12,14-PGJ2 + H2O ⇌ delta-12-prostaglandin J2 | cytosol | - | - | -
MAR01373 | delta-12-prostaglandin J2 ⇌ prostaglandin J2 | cytosol | - | - | -
MAR01332 | H2O + prostaglandin J2 → prostaglandin D2 | cytosol | - | - | 9755286, 10200320, 10200320, 11786541, 8521498, 8521498, 11786541 Closed in the default model.
MAR01367 | GSH + prostaglandin J2 ⇌ S-(PGJ2)-glutathione | cytosol | 1.1.1.188, 2.5.1.18 | MGST1 or GSTO2 or GSTP1 or MGST2 or GSTT2 or GSTZ1 or GSTT2B or GSTM1 or GSTM5 or GSTM3 or MGST3 or PTGES or GSTO1 or HPGDS or GSTM4 or GSTA4 or GSTA3 or GSTA5 or AKR1C3 or GSTK1 or GSTM2 or GSTA1 or GSTA2 | 9755286, 9755286
MAR01379 | delta-12-prostaglandin J2 + GSH ⇌ S-(9-deoxy-delta9,12-PGD2)-glutathione | cytosol | 2.5.1.18 | MGST1 or GSTO2 or GSTP1 or MGST2 or GSTT2 or GSTZ1 or GSTT2B or GSTM1 or GSTM5 or GSTM3 or MGST3 or PTGES or GSTO1 or HPGDS or GSTM4 or GSTA4 or GSTA3 or GSTA5 or GSTK1 or GSTM2 or GSTA1 or GSTA2 | 9755286
MAR01382 | H+ + NADPH + S-(9-deoxy-delta9,12-PGD2)-glutathione ⇌ NADP+ + S-(11-OH-9-deoxy-delta9,12-PGD2)-glutathione | cytosol | 1.1.1.188 | AKR1C3 | 9755286
MAR01375 | 15-deoxy-prostaglandin J2 + H2O → prostaglandin J2 | cytosol | - | - | 10200320, 8521498, 11786541 Closed in the default model.
MAR01376 | 15-deoxy-prostaglandin J2 + H2O → delta-12-prostaglandin J2 | cytosol | - | - | 11786541, 8521498, 11786541, 8521498 Closed in the default model.
MAR01384 | 9-deoxy-delta12-PGD2 + GSH ⇌ S-(9-deoxy-delta12-PGD2)-glutathione | cytosol | 2.5.1.18 | MGST1 or GSTO2 or GSTP1 or MGST2 or GSTT2 or GSTZ1 or GSTT2B or GSTM1 or GSTM5 or GSTM3 or MGST3 or PTGES or GSTO1 or HPGDS or GSTM4 or GSTA4 or GSTA3 or GSTA5 or GSTK1 or GSTM2 or GSTA1 or GSTA2 | 9755286
MAR01387 | H+ + NADPH + S-(9-deoxy-delta12-PGD2)-glutathione ⇌ NADP+ + S-(11-hydroxy-9-deoxy-delta12-PGD2)-glutathione | cytosol | 1.1.1.188 | AKR1C3 | 9755286
MAR01388 | dihomo-gamma-linolenate + O2 → 15-HpETrE | cytosol | 1.13.11.33 | ALOX15 or ALOX15B | -
MAR01389 | 15(S)-HETrE + H2O ⇌ 15-HpETrE + 2 H+ | cytosol | - | - | 10617998, 1329675
MAR01390 | dihomo-gamma-linolenate + 2 O2 → prostaglandin G1 | cytosol | 1.14.99.1 | PTGS2 or PTGS1 | 9115911, 9732298
MAR01391 | dihomo-gamma-linolenate + 2 O2 → prostaglandin G1 | endoplasmic reticulum | 1.14.99.1 | PTGS2 or PTGS1 | 9115911, 9732298
MAR01393 | 2 H+ + prostaglandin G1 ⇌ H2O + prostaglandin H1 | endoplasmic reticulum | 1.14.99.1 | PTGS2 or PTGS1 | -
MAR01395 | H2O + prostaglandin A1 ⇌ prostaglandin E1 | cytosol | 4.2.1.- | RPP14 or SCARF2 | 234423
MAR01394 | prostaglandin E1 ⇌ prostaglandin H1 | cytosol | 5.3.99.3 | PTGES3 or PTGES2 or PTGES | 9732298, 9115911
MAR01398 | GSH + prostaglandin A1 ⇌ S-(PGA1)-glutathione | cytosol | 2.5.1.18 | MGST1 or GSTO2 or GSTP1 or MGST2 or GSTT2 or GSTZ1 or GSTT2B or GSTM1 or GSTM5 or GSTM3 or MGST3 or PTGES or GSTO1 or HPGDS or GSTM4 or GSTA4 or GSTA3 or GSTA5 or GSTK1 or GSTM2 or GSTA1 or GSTA2 | 9755286
MAR01401 | prostaglandin A1 → prostaglandin C1 | cytosol | 5.3.3.9 | - | 234423 Closed in the default model.
MAR01402 | prostaglandin B1 → prostaglandin C1 | cytosol | 5.3.3.9 | - | 234423 Closed in the default model.

Genes: PTGS2, PTGS1, PTGIS, PTGES3, PTGES2, PTGES, TBXAS1, RPP14, SCARF2, AKR1C3, DHRS4, CBR1, CBR3, PTGDS, HPGDS, HPGD, FAAH, MGST1, GSTO2, GSTP1, MGST2, GSTT2, GSTZ1, GSTT2B, GSTM1, GSTM5, GSTM3, MGST3, GSTO1, GSTM4, GSTA4, GSTA3, GSTA5, GSTK1, GSTM2, GSTA1, GSTA2, ALOX15, ALOX15B